Eubacterium rectale ERR1022318 (petemeng/metagenomics-best-practices): Peptidoglycan Metabolism
Organism: an organism or community that the file does not name
4 reactions and 3 genes.
The model file names no subsystems; reactions are grouped by the subsystem or pathway that their identifiers have in BiGG, VMH, KEGG or MetaCyc, so a group may be only a fragment of its pathway.

1. glutamine synthetase (uaaAgld), EC 6.3.1.2
   ATP + Ammonium + Undecaprenyl-diphospho-N-acetylmuramoyl-(N-acetylglucosamine)-L-alanyl-D-glutamyl-L-lysyl-D-alanyl-D-alanine => ADP + H+ + phosphate + Undecaprenyl-diphospho-N-acetylmuramoyl-(N-acetylglucosamine)-L-alanyl-D-glutaminyl-L-lysyl-D-alanyl-D-alanine  (cytosol)
   Genes: ERR1022318.contigs.RAST.CDS.1912
   MetaNetX MNXR83019

2. phospho-N-acetylmuramoyl-pentapeptide-transferase (gamma-glutamate), EC 2.7.8.13
   UDP-N-acetylmuramoyl-L-alanyl-gamma-D-glutamyl-L-lysyl-D-alanyl-D-alanine + Undecaprenyl phosphate => Undecaprenyl-diphospho-N-acetylmuramoyl-L-alanyl-gamma-D-glutamyl-L-lysyl-D-alanyl-D-alanine + UMP  (cytosol)
   Genes: ERR1022318.contigs.RAST.CDS.2801
   MetaNetX MNXR55822

3. UDP-N-acetylglucosamine-N-acetylmuramyl-(pentapeptide)pyrophosphoryl-undecaprenol N-acetylglucosamine transferase, EC 2.4.1.227
   Undecaprenyl-diphospho-N-acetylmuramoyl-L-alanyl-gamma-D-glutamyl-L-lysyl-D-alanyl-D-alanine + UDP-N-acetyl-alpha-D-glucosamine(2-) => H+ + Undecaprenyl-diphospho-N-acetylmuramoyl-(N-acetylglucosamine)-L-alanyl-gamma-D-glutamyl-L-lysyl-D-alanyl-D-alanine + UDP  (cytosol)
   Genes: ERR1022318.contigs.RAST.CDS.1229
   MetaNetX MNXR55984

4. glutamine synthetase (uaaGgla), EC 6.3.1.2
   ATP + Ammonium + Undecaprenyl-diphospho-N-acetylmuramoyl-(N-acetylglucosamine)-L-alanyl-gamma-D-glutamyl-L-lysyl-D-alanyl-D-alanine => ADP + H+ + phosphate + Undecaprenyl-diphospho-N-acetylmuramoyl-(N-acetylglucosamine)-L-alanyl-D-isoglutaminyl-L-lysyl-D-alanyl-D-alanine  (cytosol)
   Genes: ERR1022318.contigs.RAST.CDS.1912
   MetaNetX MNXR83020

Genes: ERR1022318.contigs.RAST.CDS.1912, ERR1022318.contigs.RAST.CDS.2801, ERR1022318.contigs.RAST.CDS.1229